Alanine, aspartate and glutamate metabolism in an organism or community that the file does not name
Subsystem of 1496.5981.PATRIC.KEGGprot.bhi (csbl/cdifficile_diet_interactions), a genome-scale metabolic model of an organism or community that the file does not name. It holds 21 reactions and 38 genes.
The model file names no subsystems; reactions are grouped by the subsystem or pathway that their identifiers have in BiGG, VMH, KEGG or MetaCyc, so a group may be only a fragment of its pathway.
Gene identifiers with a prefix, such as pdc:CDIF630_00615, appear to be sequence matches in KEGG and can belong to other species.

reaction | equation | compartment | EC | gene rule | PMID
2-Oxosuccinamate amidohydrolase | 2-Oxosuccinamate + H2O ⇌ NH3 + Oxaloacetate | cytosol | 3.5.1.-, 3.5.1.3 | pdc:CDIF630_00615 or pdc:CDIF630_03000 | -
2-Oxoglutaramate amidohydrolase | 2-Oxoglutaramate + H2O ⇌ NH3 + 2-Oxoglutarate | cytosol | 3.5.1.-, 3.5.1.111, 3.5.1.3 | pdc:CDIF630_00615 or pdc:CDIF630_03000 | -
Gaba Transaminase | 2-Oxoglutarate + GABA ⇌ 4-Oxobutanoate + L-Glutamate | cytosol | 2.6.1.19 | cdf:CD630_21580 | -
Glutamate-Ammonia Ligase | ATP + NH3 + L-Glutamate → ADP + Phosphate + L-Glutamine + H+ | cytosol | 6.3.1.2 | cdf:CD630_13430 | -
GLUN | H2O + L-Glutamine → NH3 + L-Glutamate | cytosol | 3.5.1.2, 3.5.1.38, 6.3.5.4 | cdc:CD196_3382 or cdf:CD630_05580 or ctc:CTC_01706 or haxi:HAALTHF_04080n or cdf:CD630_35910 or hht:F506_08165 or cdf:CD630_35880 or cdf:CD630_35890 | -
Glucosamine--Fructose-6-Phosphate Aminotransferase (Isomerizing) | L-Glutamine + D-fructose-6-phosphate ⇌ L-Glutamate + D-Glucosamine phosphate | cytosol | 2.6.1.16 | bprl:CL2_10100 or mas:Mahau_0167 or cdc:CD196_0132 | -
GOGAT | NADP + 2 L-Glutamate ⇌ NADPH + 2-Oxoglutarate + L-Glutamine + H+ | cytosol | 1.4.1.13 | cdf:CD630_15370 or phx:KGNDJEFE_01414 | -
Glutamate Dehydrogenase 2 | H2O + NADP + L-Glutamate ⇌ NADPH + NH3 + 2-Oxoglutarate + H+ | cytosol | 1.4.1.3, 1.4.1.4 | cdf:CD630_15370 or phx:KGNDJEFE_01414 or mbj:KQ51_01037 | -
ALT | 2-Oxoglutarate + L-Alanine ⇌ Pyruvate + L-Glutamate | cytosol | 2.6.1.2 | bbp:BBPR_0840 | -
Alanine--Glyoxylate Aminotransferase | L-Alanine + Glyoxalate ⇌ Pyruvate + Glycine | cytosol | 2.6.1.44 | cex:CSE_12940 or pcl:Pcal_1612 | -
L-Alanine:NAD+ oxidoreductase (deaminating) | H2O + NAD + L-Alanine ⇌ NADH + NH3 + Pyruvate + H+ | cytosol | 1.4.1.1 | meq:MSWHS_0874 | -
L-Glutamate:NAD+ oxidoreductase (deaminating) | H2O + NAD + L-Glutamate ⇌ NADH + NH3 + 2-Oxoglutarate + H+ | cytosol | 1.4.1.2, 1.4.1.3, 1.4.1.4 | cdf:CD630_01790 | -
AS | H2O + ATP + L-Aspartate + L-Glutamine → PPi + AMP + L-Glutamate + 2 H+ + L-Asparagine | cytosol | 6.3.5.4 | cdc:CD196_0376 or cdf:CD630_16320 | -
ASNN | L-Asparagine + H2O → NH3 + L-Aspartate | cytosol | 3.5.1.1, 3.5.1.38 | cdf:CD630_25160 or hht:F506_08165 or lec:LGMK_02530 or oan:Oant_0630 | -
Aspartate Racemase | L-Aspartate ⇌ D-Aspartate | cytosol | 5.1.1.13 | cdc:CD196_2111 or cdc:CD196_1898 | -
L-Aspartate:ammonia ligase (AMP-forming) | ATP + NH3 + L-Aspartate → PPi + AMP + 2 H+ + L-Asparagine | cytosol | 6.3.1.1, 6.3.5.4 | cdf:CD630_26950 | -
L-Aspartate ammonia-lyase | L-Aspartate ⇌ NH3 + Fumarate | cytosol | 3.5.1.38, 4.3.1.1 | caby:Cabys_2095 or nev:NTE_00759 or slr:L21SP2_1966 | -
2-(Nomega-L-arginino)succinate arginine-lyase (fumarate-forming) | L-Argininosuccinate ⇌ L-Arginine + Fumarate | cytosol | 4.3.2.1 | cdf:CD630_25000 | -
ARGSS | Citrulline + ATP + L-Aspartate → L-Argininosuccinate + PPi + AMP + 2 H+ | cytosol | 6.3.4.5 | cdf:CD630_17850 | -
L-Aspartate 4-Carboxy-Lyase (L-Alanine-Forming) | L-Aspartate + H+ → CO2 + L-Alanine | cytosol | 4.1.1.12 | cdf:CD630_25150 | -
L-ASPARTATE-OXIDASE-RXN | H2O + O2 + L-Aspartate → NH3 + H2O2 + Oxaloacetate | cytosol | 1.4.3.16, 1.4.3.2 | cdf:CD630_23710 | -

Genes: cdc:CD196_3382, cdf:CD630_05580, ctc:CTC_01706, haxi:HAALTHF_04080n, cdf:CD630_35910, hht:F506_08165, cdf:CD630_35880, cdf:CD630_35890, cdc:CD196_2111, cdc:CD196_1898, cdf:CD630_25160, lec:LGMK_02530, oan:Oant_0630, cdf:CD630_26950, cdf:CD630_13430, cex:CSE_12940, pcl:Pcal_1612, caby:Cabys_2095, nev:NTE_00759, slr:L21SP2_1966, cdc:CD196_0376, cdf:CD630_16320, bprl:CL2_10100, mas:Mahau_0167, cdc:CD196_0132, cdf:CD630_21580, cdf:CD630_17850, cdf:CD630_25150, cdf:CD630_15370, phx:KGNDJEFE_01414, mbj:KQ51_01037, cdf:CD630_25000, cdf:CD630_23710, pdc:CDIF630_00615, pdc:CDIF630_03000, bbp:BBPR_0840, meq:MSWHS_0874, cdf:CD630_01790